Cardiolipin Biosynthesis CL(14:1(11Z)/16:0/16:1(9Z)/20:1(13Z)) (PW010005)

Organism: Saccharomyces cerevisiae S288C
Source: YMDB

Reactions of these enzymes among the pathway's metabolites
1. PA(14:1(11Z)/16:0) + Hydrogen Ion + Cytidine triphosphate => Pyrophosphate + CDP-DG(14:1(11Z)/16:0); enzyme: Phosphatidate cytidylyltransferase (CDS1), Phosphatidate cytidylyltransferase, mitochondrial (TAM41)
2. CDP-DG(14:1(11Z)/16:0) + Glycerol 3-phosphate => PGP(14:1(11Z)/16:0) + Hydrogen Ion + Cytidine monophosphate; enzyme: CDP-diacylglycerol--glycerol-3-phosphate 3-phosphatidyltransferase (PGS1)
3. PGP(14:1(11Z)/16:0) + Water => Phosphate + PG(14:1(11Z)/16:0); enzyme: Phosphatidylglycerophosphatase GEP4, mitochondrial (GEP4)
4. PG(14:1(11Z)/16:0) + CDP-DG(16:1(9Z)/20:1(13Z)) => Cytidine monophosphate + Hydrogen Ion + CL(14:1(11Z)/16:0/16:1(9Z)/20:1(13Z)); enzyme: Cardiolipin synthase (CRD1)
5. CL(14:1(11Z)/16:0/16:1(9Z)/20:1(13Z)) => 1-MLCL(0:0/16:0/16:0/16:0); enzyme: Cld1p (N1P9W4)
6. 2-MLCL(16:0/16:0/16:0/0:0) => CL(14:1(11Z)/16:0/16:1(9Z)/20:1(13Z)); enzyme: Taz1p (N1NWI7)

Proteins
Probable 1-acyl-sn-glycerol-3-phosphate acyltransferase (SLC1, YDL052C, P33333); Glycerol-3-phosphate O-acyltransferase 1 (GPT1, YBL011W, P32784); Glycerol-3-phosphate O-acyltransferase 2 (GPT2, YKR067W, P36148); Lysophospholipid acyltransferase (ALE1, YOR175C, Q08548); CDP-diacylglycerol--glycerol-3-phosphate 3-phosphatidyltransferase (PGS1, YCL004W, P25578); Phosphatidate cytidylyltransferase (CDS1, YBR029C, P38221); Cardiolipin synthase (CRD1, YDL142C, Q07560); Lipase 5 (TGL5, YOR081C, Q12043); Lipase 4 (TGL4, YKR089C, P36165); Phosphatidylglycerophosphatase GEP4, mitochondrial (GEP4, YHR100C, P38812); Taz1p (N1NWI7); Cld1p (N1P9W4); Mitochondrial distribution and morphology protein 35 (MDM35, YKL053C-A, O60200); Mitochondrial distribution and morphology protein 10 (MDM10, YAL010C, P18409); Maintenance of mitochondrial morphology protein 1 (MMM1, YLL006W, P41800); Mitochondrial distribution and morphology protein 34 (MDM34, YGL219C, P53083); Phosphatidate cytidylyltransferase, mitochondrial (TAM41, YGR046W, P53230); Protein UPS1, mitochondrial (UPS1, YLR193C, Q05776); Lysophosphatidic acid:oleoyl-CoA acyltransferase 1 (LOA1, YPR139C, Q06508); Mitochondrial distribution and morphology protein 12 (MDM12, YOL009C, Q92328)

Metabolites
Coenzyme A; Glycerol 3-phosphate; Pyrophosphate; LPA(16:0/0:0); Cytidine triphosphate; Palmityl-CoA; Dihydroxyacetone phosphate; Cytidine monophosphate; NADPH; NADP; hexadec-2-enoyl-CoA; palmitoyl-CoA; hydron; water; phosphate; PA(16:0/16:1(9Z)); CL(14:1(11Z)/16:0/16:1(9Z)/20:1(13Z)); 1-MLCL(0:0/16:0/16:0/16:0); 2-MLCL(16:0/16:0/16:0/0:0); CDP-DG(14:1(11Z)/16:0); CDP-DG(16:1(9Z)/20:1(13Z)); PA(14:1(11Z)/16:0); PGP(14:1(11Z)/16:0); PG(14:1(11Z)/16:0); Glycerone phosphate